Porphyrin and chlorophyll metabolism in Alistipes shahii
Subsystem of 328814.0 (lanl/friendlyNets), a genome-scale metabolic model of Alistipes shahii. It holds 16 reactions and 5 genes.
The model file names no subsystems; reactions are grouped by the subsystem or pathway that their identifiers have in BiGG, VMH, KEGG or MetaCyc, so a group may be only a fragment of its pathway.

1. ATP:cob(I)yrinic acid-a,c-diamide Cobeta-adenosyltransferase, EC 2.5.1.17
   Cob(I)yrinate diamide + ATP + H+ → Triphosphate + Adenosyl cobyrinate diamide  (cytosol)
   Genes: WP_015547772.1 or WP_009597482.1

2. L-Glutamate:tRNA(Glu) ligase (AMP-forming), EC 6.1.1.17, 6.1.1.24
   tRNA-Glu + ATP + L-Glutamate → L-Glutamyl-tRNA-Glu + PPi + AMP + H+  (cytosol)
   Genes: WP_149887516.1

3. ATP:cobinamide Cobeta-adenosyltransferase, EC 2.5.1.17
   Cobinamide + ATP + H+ → Adenosyl cobinamide + Triphosphate  (cytosol)
   Genes: WP_015547772.1 or WP_009597482.1

4. Adenosyl cobinamide kinase, EC 2.7.1.156
   ATP + Adenosyl cobinamide → Adenosyl cobinamide phosphate + ADP + H+  (cytosol)

5. Adenosyl cobinamide phosphate guanyltransferase, EC 2.7.7.62
   GTP + Adenosyl cobinamide phosphate → Adenosylcobinamide-GDP + PPi + H+  (cytosol)

6. Adenosylcobalamin 5'-phosphate synthase, EC 2.7.8.26
   alpha-Ribazole + Adenosylcobinamide-GDP → H+ + GMP + Calomide  (cytosol)

7. ATP:cob(I)alamin Co-beta-adenosyltransferase, EC 2.5.1.17
   ATP + Cbl → Calomide + Triphosphate  (cytosol)
   Genes: WP_015547772.1 or WP_009597482.1

8. Fe(II):oxygen oxidoreductase, EC 1.16.3.1
   O2 + 4 H+ + 4 Fe2+ → 4 fe3 + 2 H2O  (cytosol)
   Genes: WP_044054567.1

9. 5-aminolevulinate hydro-lyase (adding 5-aminolevulinate and cyclizing; porphobilinogen-forming), EC 4.2.1.24
   2 5-Aminolevulinate → 2 H2O + H+ + Porphobilinogen  (cytosol)

10. porphobilinogen:(4-[2-carboxyethyl]-3-[carboxymethyl]pyrrol-2-yl)methyltransferase (hydrolysing), EC 2.5.1.61, 4.3.1.8
   4 Porphobilinogen + H2O → 4 NH3 + Hydroxymethylbilane  (cytosol)

11. Hydroxymethylbilane hydro-lyase(cyclizing), EC 4.2.1.75
   Hydroxymethylbilane ⇌ UroporphyrinogenIII + H2O  (cytosol)
   Genes: WP_083810199.1

12. S-Adenosyl-L-methionine:uroporphyrin-III C-methyltransferase, EC 2.1.1.107
   2 S-Adenosyl-L-methionine + UroporphyrinogenIII → 2 S-Adenosyl-homocysteine + H+ + Precorrin 2  (cytosol)

13. S-Adenosyl-L-methionine:uroporphyrin-III C-methyltransferase, EC 1.3.1.76
   Precorrin 2 + NAD → Sirohydrochlorin + NADH + 2 H+  (cytosol)

14. S-Adenosyl-L-methionine:uroporphyrin-III C-methyltransferase, EC 4.99.1.4
   Sirohydrochlorin + Fe2+ → 2 H+ + Siroheme  (cytosol)

15. Nicotinate-nucleotide:dimethylbenzimidazole phospho-D-ribosyltransferase, EC 2.4.2.21
   Nicotinate ribonucleotide + Dimethylbenzimidazole → H+ + Niacin + alpha-Ribazole 5'-phosphate  (cytosol)

16. alpha-ribazole 5-phosphate phosphatase, EC 3.1.3.73
   alpha-Ribazole 5'-phosphate + H2O → alpha-Ribazole + Phosphate  (cytosol)